Organism: Homo sapiens
Category: Metabolic

Description:
A triglyceride (TG, triacylglycerol, TAG, or triacylglyceride) is an ester derived from glycerol and three fatty acids. Triglycerides are the main constituents of body fat in humans and other animals, as well as vegetable fat. They are also present in the blood to enable the bidirectional transference of adipose fat and blood glucose from the liver, and are a major component of human skin oils. (Wikipedia) De novo biosynthesis of triglycerides is also known as the phosphatidic acid pathway, and it is mainly associated with the liver and adipose tissue. All membrane-localized enzymes are coloured dark green in the image. First, dihydroxyacetone phosphate (or glycerone phosphate) from glycolysis is used by the cytosolic enzyme glycerol-3-phosphate dehydrogenase [NAD(+)] to synthesize sn-glycerol 3-phosphate. Second, the mitochondrial outer membrane enzyme glycerol-3-phosphate acyltransferase esterifies an acyl-group to the sn-1 position of sn-glycerol 3-phosphate to form 1-acyl-sn-glycerol 3-phosphate (lysophosphatidic acid or LPA). The next three steps are localized to the endoplasmic reticulum membrane. The enzyme 1-acyl-sn-glycerol-3-phosphate acyltransferase converts LPA into phosphatidic acid (1,2-diacyl-sn-glycerol 3-phosphate) by esterifying an acyl-group to the sn-2 position of the glycerol backbone. Next, magnesium-dependent phosphatidate phosphatase catalyzes the conversion of phosphatidic acid into diacylglycerol. Last, the enzyme diacylglycerol O-acyltransferase synthesizes triacylglycerol from diacylglycerol and a fatty acyl-CoA.

Proteins:
Glycerol-3-phosphate acyltransferase 1, mitochondrial (GPAM, Q9HCL2); Glycerol-3-phosphate dehydrogenase [NAD(+)], cytoplasmic (GPD1, P21695); 1-acyl-sn-glycerol-3-phosphate acyltransferase alpha (AGPAT1, Q99943); Diacylglycerol O-acyltransferase 1 (DGAT1, O75907); Phosphatidate phosphatase LPIN1 (LPIN1, Q14693)

Metabolites:
Anteisopentacosanoyl-CoA; Coenzyme A; DG(a-25:0/i-19:0/0:0); Dihydroxyacetone phosphate; Glycerol 3-phosphate; Hydrogen Ion; Isononadecanoyl-CoA; Isotetracosanoyl-CoA; LPA(a-25:0/0:0); NAD; NADH; PA(a-25:0/i-19:0); Phosphate; TG(a-25:0/i-19:0/i-24:0); Water

Reactions:
1. NADH + Dihydroxyacetone phosphate + Hydrogen Ion => NAD + Glycerol 3-phosphate; catalysed by Glycerol-3-phosphate dehydrogenase [NAD(+)], cytoplasmic (GPD1)
2. Anteisopentacosanoyl-CoA + Glycerol 3-phosphate => Coenzyme A + LPA(a-25:0/0:0); catalysed by Glycerol-3-phosphate acyltransferase 1, mitochondrial (GPAM)
3. LPA(a-25:0/0:0) + Isononadecanoyl-CoA => Coenzyme A + PA(a-25:0/i-19:0); catalysed by 1-acyl-sn-glycerol-3-phosphate acyltransferase alpha (AGPAT1)
4. Water + PA(a-25:0/i-19:0) => DG(a-25:0/i-19:0/0:0) + Phosphate; catalysed by Phosphatidate phosphatase LPIN1 (LPIN1)
5. Isotetracosanoyl-CoA + DG(a-25:0/i-19:0/0:0) => Coenzyme A + TG(a-25:0/i-19:0/i-24:0); catalysed by Diacylglycerol O-acyltransferase 1 (DGAT1)

Linked pathways:
Glycolysis via Dihydroxyacetone phosphate

References:
PMID 18238778, PMID 21873652, PMID 16214399, PMID 8944226, PMID 24549054, PMID 7772607, PMID 14702039, PMID 17974005

Pathway: De Novo Triacylglycerol Biosynthesis TG(a-25:0/i-19:0/i-24:0) (SMP0039489, PW040393)